Methane metabolism in Dactylococcopsis salina PCC 8305
Subsystem of Path2Models BMID000000142140, a genome-scale metabolic model of Dactylococcopsis salina PCC 8305. It holds 19 reactions and 30 genes.
The model assigns no subsystems; reactions are grouped by the KEGG pathway of their KEGG reaction, so a group may be only a fragment of its pathway. Arrows are two-way because the pipeline did not curate directions.

- D-fructofuranose 1,6-bisphosphate(4-) <=> D-glyceraldehyde 3-phosphate + glycerone phosphate in the intracellular. D-fructose-1,6-bisphosphate D-glyceraldehyde-3-phosphate-lyase (glycerone-phosphate-forming) (EC 4.1.2.13), encoded by Dacsa_2849 or Dacsa_2850.
- H2O + D-fructofuranose 1,6-bisphosphate(4-) <=> beta-D-fructofuranose 6-phosphate(2-) + phosphate in the intracellular. D-Fructose-1,6-bisphosphate 1-phosphohydrolase (EC 3.1.3.11), encoded by Dacsa_1051 or Dacsa_3423.
- H(+) + D-fructofuranose 1,6-bisphosphate(4-) + ADP <=> ATP + beta-D-fructofuranose 6-phosphate(2-) in the intracellular. ATP:D-fructose-6-phosphate 1-phosphotransferase (EC 2.7.1.11), encoded by Dacsa_1051 or Dacsa_3423.
- diphosphate(3-) + AMP + acetyl-CoA(4-) <=> CoA + acetate + ATP in the intracellular. Acetate:CoA ligase (AMP-forming) (EC 6.2.1.1), encoded by Dacsa_1008.
- acetyl phosphate(2-) + ADP <=> acetate + ATP in the intracellular. ATP:acetate phosphotransferase (EC 2.7.2.1, 2.7.2.15), encoded by Dacsa_2260.
- H(+) + NADH(2-) + 3-phospho-hydroxypyruvate <=> 3-phospho-D-glycerate + NAD(+) in the intracellular. 3-Phospho-D-glycerate:NAD+ 2-oxidoreductase (EC 1.1.1.95), encoded by Dacsa_1878.
- 3-phospho-D-glycerate <=> 2-phospho-D-glycerate in the intracellular. 2-Phospho-D-glycerate 2,3-phosphomutase (EC 5.4.2.1, 5.4.2.4), encoded by Dacsa_2545 or Dacsa_2770 or Dacsa_3683.
- H2O + phosphoenolpyruvate <=> 2-phospho-D-glycerate in the intracellular. 2-phospho-D-glycerate hydro-lyase (phosphoenolpyruvate-forming) (EC 4.2.1.11), encoded by Dacsa_1803.
- H(+) + NADH(2-) + S-formylglutathionate(1-) <=> S-(hydroxymethyl)glutathione(1-) + NAD(+) in the intracellular. S-(hydroxymethyl)glutathione dehydrogenase (EC 1.-.-.-, 1.1.1.284), encoded by Dacsa_2889.
- H(+) + oxaloacetate + phosphate <=> CO(2) + H2O + phosphoenolpyruvate in the intracellular. phosphate:oxaloacetate carboxy-lyase (adding phosphate;phosphoenolpyruvate-forming) (EC 4.1.1.31), encoded by Dacsa_1744.
- H(+) + CO(2) + reduced ferredoxin + acetyl-CoA(4-) <=> CoA + oxidized ferredoxin + pyruvate in the intracellular. pyruvate:ferredoxin 2-oxidoreductase (CoA-acetylating) (EC 1.2.7.-, 1.2.7.1), encoded by Dacsa_1160 or Dacsa_1250 or Dacsa_1750 or Dacsa_2317 or Dacsa_3356.
- H2O + pyruvate + ATP <=> 2 H(+) + AMP + phosphoenolpyruvate + phosphate in the intracellular. ATP:pyruvate,water phosphotransferase (EC 2.7.9.2), encoded by Dacsa_2295 or Dacsa_3230 or Dacsa_1965 or Dacsa_2681.
- H2O + S-formylglutathionate(1-) <=> H(+) + formate + glutathione in the intracellular. S-Formylglutathione hydrolase (EC 3.1.2.12), encoded by Dacsa_2888.
- H(+) + reduced coenzyme F420 <=> H(+) + coenzyme gamma-F420-2(4-) + H2 in the intracellular. Hydrogen:Coenzyme F420 oxidoreductase (EC 1.12.98.1), encoded by Dacsa_2505.
- (2R)-2-O-phosphonato-3-sulfonatolactate(4-) + H2O <=> (R)-3-sulfolactate + phosphate in the intracellular. (R)-2-phospho-3-sulfolactate phosphohydrolase (EC 3.1.3.71), encoded by Dacsa_0871.
- 3 H(+) + NH4(+) + 7,8-didemethyl-8-hydroxy-5-deazariboflavin + oxalate(2-) + 2 5'-deoxyadenosine + 2 L-methionine zwitterion <=> H(+) + 3-(4-hydroxyphenyl)pyruvate + 2 S-adenosyl-L-methionine + H2O + 5-amino-6-(D-ribitylamino)uracil in the intracellular. 4-hydroxyphenylpyruvate:5-amino-6-(D-ribitylamino)uracil 4-hydroxybenzyltransferase (EC 2.5.1.77), encoded by Dacsa_0058 or Dacsa_2777.
- (6R)-5,10-methylenetetrahydrofolate + H2O + glycine <=> L-serine + (6S)-5,6,7,8-tetrahydrofolate in the intracellular. 5,10-Methylenetetrahydrofolate:glycine hydroxymethyltransferase (EC 2.1.2.1), encoded by Dacsa_2955 or Dacsa_0599 or Dacsa_3563.
- H2O + glycine + 5,10-methylenetetrahydromethanopterin(3-) <=> L-serine + 5,6,7,8-tetrahydromethanopterin(3-) in the intracellular. 5,10-methylenetetrahydromethanopterin:glycine hydroxymethyltransferase (EC 2.1.2.-, 2.1.2.1), encoded by Dacsa_2955.
- L-serine + glyoxylate <=> glycine + 3-hydroxypyruvate in the intracellular. L-Serine:glyoxylate aminotransferase (EC 2.6.1.45), encoded by Dacsa_2955.

Genes: Dacsa_2849, Dacsa_2850, Dacsa_1803, Dacsa_2545, Dacsa_2770, Dacsa_3683, Dacsa_1051, Dacsa_3423, Dacsa_1008, Dacsa_1878, Dacsa_2955, Dacsa_0599, Dacsa_3563, Dacsa_2260, Dacsa_1744, Dacsa_2295, Dacsa_3230, Dacsa_1965, Dacsa_2681, Dacsa_2888, Dacsa_2889, Dacsa_2505, Dacsa_0871, Dacsa_0058, Dacsa_2777, Dacsa_1160, Dacsa_1250, Dacsa_1750, Dacsa_2317, Dacsa_3356